One subsystem of 521095.6 (emmamglass/ProbioticsAndWomensHealth), a genome-scale metabolic model of Lancefieldella parvula DSM 20469: 49 reactions and 38 genes.
The model file names no subsystems; reactions are grouped by the subsystem or pathway that their identifiers have in BiGG, VMH, KEGG or MetaCyc, so a group may be only a fragment of its pathway.
The model names genes by KEGG entries, such as apv:Apar_0612. These are probably homologs, not this organism's own genes.

1. CARBPSYN-RXN, EC 6.3.5.5
   H2CO3 + H2O + 2 ATP + L-Glutamine => Carbamoylphosphate + 2 ADP + Phosphate + L-Glutamate + 2 H+  (cytosol)
   Genes: apv:Apar_0612 or haxi:HAALTHF_04080n or apv:Apar_0613

2. ASPCARBTRANS-RXN, EC 2.1.3.2
   L-Aspartate + Carbamoylphosphate => Phosphate + H+ + N-Carbamoyl-L-aspartate  (cytosol)
   Genes: apv:Apar_0814

3. Dihydroorotase, EC 3.5.2.3
   N-Carbamoyl-L-aspartate + H+ <=> S-Dihydroorotate + H2O  (cytosol)
   Genes: apv:Apar_0813

4. (S)-Dihydroorotate:Nad+ Oxidoreductase, EC 1.3.1.14, 1.3.3.2
   NAD + S-Dihydroorotate <=> NADH + H+ + Orotate  (cytosol)
   Genes: bpum:BW16_08125 or apv:Apar_0811

5. OPRT, EC 2.4.2.10
   PPi + H+ + Orotidylic acid <=> Orotate + PRPP  (cytosol)
   Genes: apv:Apar_0369

6. UMP diphosphorylase, EC 2.4.2.9
   Uracil + PRPP => PPi + H+ + UMP  (cytosol)
   Genes: apv:Apar_1306 or apv:Apar_0815

7. Ump Kinase, EC 2.7.4.14, 2.7.4.22, 2.7.4.4
   ATP + H+ + UMP <=> ADP + UDP  (cytosol)
   Genes: apv:Apar_0707 or apv:Apar_0725

8. Rxnqt-4150, EC 3.1.3.5
   H2O + UMP => Uridine + Phosphate  (cytosol)
   Genes: ibu:IB211_02952c

9. Uridine:Phosphate Alpha-D-Ribosyltransferase, EC 2.4.2.2, 2.4.2.3
   Phosphate + Uridine <=> Uracil + Ribose 1-phosphate  (cytosol)
   Genes: apv:Apar_0147

10. deoxyuridine:orthophosphate 2-deoxy-D-ribosyltransferase, EC 2.4.2.1, 2.4.2.23, 2.4.2.3
   Deoxyuridine + Phosphate <=> Uracil + deoxyribose-1-phosphate  (cytosol)
   Genes: apv:Apar_0141 or apv:Apar_0977 or apv:Apar_0147

11. 5-ribosyluracil 5-phosphate synthetase, EC 3.2.-.-, 4.2.1.70
   Uracil + ribose-5-phosphate <=> H2O + Pseudouridine 5'-phosphate  (cytosol)
   Genes: apv:Apar_0138

12. ATP:pseudouridine 5'-phosphotransferase, EC 2.7.1.83
   Pseudouridine + ATP <=> Pseudouridine 5'-phosphate + ADP + H+  (cytosol)
   Genes: apv:Apar_0139

13. 5,6-Dihydrouracil:NADP+ oxidoreductase, EC 1.3.1.2
   NADP + Hydrouracil <=> NADPH + H+ + Uracil  (cytosol)

14. Thymidine:Phosphate Deoxy-Alpha-D-Ribosyltransferase, EC 2.4.2.2, 2.4.2.4
   Phosphate + Thymidine <=> Thymine + deoxyribose-1-phosphate  (cytosol)
   Genes: apv:Apar_0147

15. 5,6-Dihydrothymine:NAD+ oxidoreductase, EC 1.3.1.1
   Dihydrothymine + NAD <=> NADH + H+ + Thymine  (cytosol)

16. Cytidine:orthophosphate alpha-D-ribosyltransferase, EC 2.4.2.2
   Cytosine + Ribose 1-phosphate => Phosphate + Cytidine  (cytosol)
   Genes: apv:Apar_0147

17. Cytidine Deaminase, EC 3.5.4.5
   H2O + H+ + Cytidine <=> NH3 + Uridine  (cytosol)
   Genes: dau:Daud_2046 or apv:Apar_0146

18. ODCase, EC 4.1.1.23
   Orotidylic acid + H+ => UMP + CO2  (cytosol)
   Genes: apv:Apar_0810

19. Udpglucose Pyrophosphohydrolase, EC 3.6.1.45, 3.6.1.8, 3.6.1.9
   UDP-glucose + H2O => 2 H+ + Glucose-1-phosphate + UMP  (cytosol)
   Genes: dbr:Deba_0953

20. Dihydropyrimidinase, EC 3.5.2.2
   Hydrouracil + H2O <=> 3-Ureidopropanoate + H+  (cytosol)
   Genes: apv:Apar_0244

21. Beta-ureidopropionase, EC 3.5.1.6
   H2O + 2 H+ + 3-Ureidopropanoate => beta-Alanine + CO2 + NH3  (cytosol)
   Genes: rbn:RBXJA2T_00395

22. 5,6-Dihydrothymine amidohydrolase, EC 3.5.2.2
   Dihydrothymine + H2O <=> 3-Ureidoisobutyrate + H+  (cytosol)
   Genes: apv:Apar_0244

23. 3-Ureidoisobutyrate amidohydrolase, EC 3.5.1.6
   H2O + 2 H+ + 3-Ureidoisobutyrate => L-3-Amino-isobutyrate + CO2 + NH3  (cytosol)
   Genes: rbn:RBXJA2T_00395

24. Dctp Deaminase, EC 3.5.4.13
   dCTP + H2O + H+ <=> NH3 + dUTP  (cytosol)
   Genes: apv:Apar_0993

25. Dutp Pyrophosphatase, EC 3.6.1.19, 3.6.1.23
   dUTP + H2O => dUMP + PPi + 2 H+  (cytosol)
   Genes: cst:CLOST_0588 or apv:Apar_0767 or apv:Apar_0166

26. ATP:dUMP phosphotransferase, EC 2.7.4.4, 2.7.4.9
   ATP + H+ + dUMP <=> dUDP + ADP  (cytosol)
   Genes: apv:Apar_1092

27. 2'-Deoxyuridine 5'-diphosphate:oxidized-thioredoxin, EC 1.17.4.1
   UDP + trdrd <=> H2O + dUDP + trdox  (cytosol)
   Genes: amt:Amet_4520

28. ATP:dUDP phosphotransferase, EC 2.7.4.6
   ATP + dUDP <=> ADP + dUTP  (cytosol)

29. Thioredoxin Reductase (Nadph), EC 1.6.4.5, 1.8.1.9
   trdox + NADPH + H+ <=> trdrd + NADP  (cytosol)
   Genes: apv:Apar_0907 or camu:CA2015_1653 or apv:Apar_0765 or mmin:MMIN_38450

30. 2'-Deoxycytidine diphosphate:oxidized-thioredoxin 2'-oxidoreductase, EC 1.17.4.1
   CDP + trdrd <=> H2O + dCDP + trdox  (cytosol)
   Genes: amt:Amet_4520

31. Cytidylate Kinase, EC 2.7.4.14, 2.7.4.25
   ATP + H+ + dCMP <=> dCDP + ADP  (cytosol)
   Genes: apv:Apar_0725

32. 5'-Nucleotidase (Dump), EC 3.1.3.5
   H2O + dUMP => Phosphate + Deoxyuridine  (cytosol)
   Genes: ibu:IB211_02952c or apv:Apar_0292

33. Deoxycytidine aminohydrolase, EC 3.5.4.14, 3.5.4.5
   H2O + H+ + Deoxycytidine <=> NH3 + Deoxyuridine  (cytosol)
   Genes: dau:Daud_2046 or apv:Apar_0146

34. 5,10-Methylenetetrahydrofolate:dUMP C-methyltransferase, EC 2.1.1.45
   5-10-Methylenetetrahydrofolate + dUMP => dTMP + Dihydrofolate  (cytosol)
   Genes: apv:Apar_0632

35. Thymidylate Kinase, EC 2.7.4.12, 2.7.4.13, 2.7.4.9
   dTMP + ATP + H+ <=> dTDP + ADP  (cytosol)
   Genes: apv:Apar_1092

36. 5'-nucleotidase (dTMP), EC 3.1.3.35, 3.1.3.5
   H2O + dTMP => Thymidine + Phosphate  (cytosol)
   Genes: ibu:IB211_02952c or apv:Apar_0292

37. 5'-Nucleotidase (Dcmp), EC 3.1.3.-, 3.1.3.5
   dCMP + H2O => Deoxycytidine + Phosphate  (cytosol)
   Genes: ibu:IB211_02952c or apv:Apar_0292

38. 2',3'-Cyclic UMP 3'-nucleotidohydrolase, EC 3.1.4.16
   2',3'-Cyclic UMP + H2O <=> 3'-UMP + H+  (cytosol)
   Genes: ibu:IB211_02952c

39. 3'-nucleotidase (3'-UMP), EC 3.1.3.6
   H2O + 3'-UMP => Phosphate + Uridine  (cytosol)
   Genes: ibu:IB211_02952c

40. Cytidine-5'-Monophosphate Phosphohydrolase, EC 3.1.3.5, 3.1.3.91
   H2O + CMP => Cytidine + Phosphate  (cytosol)
   Genes: ibu:IB211_02952c

41. 2',3'-Cyclic CMP 3'-nucleotidohydrolase, EC 3.1.4.16
   2',3'-Cyclic CMP + H2O <=> 3'-CMP + H+  (cytosol)
   Genes: ibu:IB211_02952c

42. 3'-nucleotidase (3'-cMP), EC 3.1.3.6
   H2O + 3'-CMP => Phosphate + Cytidine  (cytosol)
   Genes: ibu:IB211_02952c

43. Cytidylate Kinase, EC 2.7.4.14, 2.7.4.25
   ATP + CMP + H+ <=> ADP + CDP  (cytosol)
   Genes: apv:Apar_0725

44. 3-Hydroxypropionate:Nadp+ Oxidoreductase, EC 1.1.1.-, 1.1.1.298
   Hydracrylic acid + NADP <=> 3-Oxopropanoate + NADPH + H+  (cytosol)
   Genes: pgo:FSB84_01715

45. CTP synthase, EC 6.3.4.2
   H2O + ATP + L-Glutamine + UTP => ADP + Phosphate + L-Glutamate + CTP + 2 H+  (cytosol)
   Genes: apv:Apar_0475

46. Ctp Diphosphohydrolase (Diphosphate-Forming), EC 3.6.1.-, 3.6.1.65, 3.6.1.8
   CTP + H2O => PPi + CMP + 2 H+  (cytosol)
   Genes: dbr:Deba_0953

47. CTP aminohydrolase, EC 3.5.4.13
   H2O + CTP + H+ <=> NH3 + UTP  (cytosol)
   Genes: apv:Apar_0993

48. Utp:Ammonia Ligase (Adp-Forming), EC 6.3.4.2
   NH3 + ATP + UTP => ADP + Phosphate + CTP + 2 H+  (cytosol)
   Genes: apv:Apar_0475

49. Uridine triphosphate pyrophosphohydrolase, EC 3.6.1.19, 3.6.1.8
   H2O + UTP => PPi + 2 H+ + UMP  (cytosol)
   Genes: dbr:Deba_0953

Genes: apv:Apar_0475, apv:Apar_0907, camu:CA2015_1653, apv:Apar_0765, mmin:MMIN_38450, cst:CLOST_0588, apv:Apar_0767, apv:Apar_0166, apv:Apar_0612, haxi:HAALTHF_04080n, apv:Apar_0613, apv:Apar_0810, apv:Apar_0141, apv:Apar_0977, apv:Apar_0147, dbr:Deba_0953, apv:Apar_0244, apv:Apar_0139, rbn:RBXJA2T_00395, apv:Apar_0813, apv:Apar_0707, apv:Apar_0725, apv:Apar_0369, bpum:BW16_08125, apv:Apar_0811, apv:Apar_0814, apv:Apar_1306, apv:Apar_0815, apv:Apar_0993, apv:Apar_1092, ibu:IB211_02952c, apv:Apar_0292, dau:Daud_2046, apv:Apar_0146, apv:Apar_0138, pgo:FSB84_01715, apv:Apar_0632, amt:Amet_4520

Subsystem: Pyrimidine metabolism